# Chlorocyclohexane and chlorobenzene degradation - Escherichia coli O157:H7 Xuzhou21 (EHEC)
KEGG pathway elx00361
Organism: Escherichia coli O157:H7 Xuzhou21 (EHEC) (Prokaryotes > Bacteria > Enterobacteria > Escherichia)
Genes are placed on KEGG's reference pathway by orthology. The organism may not use every step.
Class: Metabolism > Xenobiotics biodegradation and metabolism

Reactions
* 2,5-Dichloro-carboxymethylenebut-2-en-4-olide => 2,5-Dichloro-4-oxohex-2-enedioate. 2,5-Dichloro-carboxymethylenebut-2-en-4-olide + H2O <=> 2,5-Dichloro-4-oxohex-2-enedioate (R06835, EC 3.1.1.45). Catalysed by carboxymethylenebutenolidase: CDCO157_4498.
* cis-2-Chloro-4-carboxymethylenebut-2-en-1,4-olide => 2-Chloromaleylacetate. cis-2-Chloro-4-carboxymethylenebut-2-en-1,4-olide + H2O <=> 2-Chloromaleylacetate (R05511, EC 3.1.1.45). Catalysed by carboxymethylenebutenolidase: CDCO157_4498.
* trans-4-Carboxymethylenebut-2-en-4-olide => 2-Maleylacetate. trans-4-Carboxymethylenebut-2-en-4-olide + H2O <=> 2-Maleylacetate (R06838, EC 3.1.1.45). Catalysed by carboxymethylenebutenolidase: CDCO157_4498.
* cis-4-Carboxymethylenebut-2-en-4-olide => 2-Maleylacetate. cis-4-Carboxymethylenebut-2-en-4-olide + H2O <=> 2-Maleylacetate (R03893, EC 3.1.1.45). Catalysed by carboxymethylenebutenolidase: CDCO157_4498.
* Protoanemonin => cis-Acetylacrylate. Protoanemonin + H2O <=> cis-Acetylacrylate (R05510, EC 3.1.1.45). Catalysed by carboxymethylenebutenolidase: CDCO157_4498.
* 2,3,5-Trichlorodienelactone => 2,3,5-Trichloromaleylacetate. 2,3,5-Trichlorodienelactone + H2O <=> 2,3,5-Trichloromaleylacetate (R09136, EC 3.1.1.45). Catalysed by carboxymethylenebutenolidase: CDCO157_4498.
